Biosynthesis of secondary metabolites - Sagittula sp. MA-2 (part 3 of 3)
KEGG pathway sagz01110
Organism: Sagittula sp. MA-2 (Prokaryotes > Bacteria > Alphaproteobacteria > Sagittula)
The steps and any description are KEGG's general ones. This genome's genes are matched to them by orthology.

## Further reactions
- L-Ornithine <=> Putrescine. L-Ornithine <=> Putrescine + CO2 (R00670, EC 4.1.1.17). Catalysed by ornithine decarboxylase: QNI11_07130.
- S-Adenosylmethioninamine + Putrescine <=> Spermidine. S-Adenosylmethioninamine + Putrescine <=> 5'-Methylthioadenosine + Spermidine (R01920, EC 2.5.1.16). Catalysed by spermidine synthase: speE (QNI11_11420), QNI11_13940.
- sn-Glycerol 3-phosphate <=> Glycerone phosphate. sn-Glycerol 3-phosphate + NAD+ <=> Glycerone phosphate + NADH + H+ (R00842, EC 1.1.1.94). Catalysed by glycerol-3-phosphate dehydrogenase (NAD(P)+): QNI11_16415, QNI11_21860.
- sn-Glycerol 3-phosphate <=> Glycerone phosphate. sn-Glycerol 3-phosphate + NADP+ <=> Glycerone phosphate + NADPH + H+ (R00844, EC 1.1.1.94). Catalysed by glycerol-3-phosphate dehydrogenase (NAD(P)+): QNI11_16415, QNI11_21860.
- sn-Glycerol 3-phosphate <=> Glycerone phosphate. sn-Glycerol 3-phosphate + FAD <=> Glycerone phosphate + FADH2 (R00848, EC 1.1.5.3). Catalysed by glycerol-3-phosphate dehydrogenase: glpD (QNI11_16660), QNI11_24510.
- sn-Glycerol 3-phosphate <=> 1-Acyl-sn-glycerol 3-phosphate. Acyl phosphate + sn-Glycerol 3-phosphate <=> 1-Acyl-sn-glycerol 3-phosphate + Orthophosphate (R12241, EC 2.3.1.275). Catalysed by acyl phosphate:glycerol-3-phosphate acyltransferase: plsY (QNI11_18545).
- D-Ribulose 5-phosphate <=> D-Xylulose 5-phosphate (R01529, EC 5.1.3.1). Catalysed by ribulose-phosphate 3-epimerase: rpe (QNI11_04730).
- 2-Polyprenyl-6-methoxyphenol <=> 2-Polyprenyl-6-methoxy-1,4-benzoquinone. 2-Polyprenyl-6-methoxyphenol + Oxygen <=> 2-Polyprenyl-6-methoxy-1,4-benzoquinone + H2O (R08773, EC 1.14.13.-). Catalysed by 2-octaprenyl-6-methoxyphenol hydroxylase: QNI11_02690, QNI11_07585.
- 2-Polyprenyl-6-methoxy-1,4-benzoquinone <=> 2-Polyprenyl-3-methyl-6-methoxy-1,4-benzoquinone. 2-Polyprenyl-6-methoxy-1,4-benzoquinone + S-Adenosyl-L-methionine <=> 2-Polyprenyl-3-methyl-6-methoxy-1,4-benzoquinone + S-Adenosyl-L-homocysteine (R08774). Catalysed by demethylmenaquinone methyltransferase / 2-methoxy-6-polyprenyl-1,4-benzoquinol methylase: ubiE.
- D-Fructose 6-phosphate <=> D-Fructose 1,6-bisphosphate. ATP + D-Fructose 6-phosphate <=> ADP + D-Fructose 1,6-bisphosphate (R00756, EC 2.7.1.11). Catalysed by 6-phosphofructokinase 2: QNI11_21110.
- D-Fructose 1,6-bisphosphate <=> Glycerone phosphate + D-Glyceraldehyde 3-phosphate (R01068, EC 4.1.2.13). Catalysed by fructose-bisphosphate aldolase, class I: QNI11_08120.
- D-Glyceraldehyde 3-phosphate <=> Glycerone phosphate (R01015, EC 5.3.1.1). Catalysed by triosephosphate isomerase (TIM): tpiA (QNI11_11575).
- D-Glyceraldehyde 3-phosphate <=> 3-Phospho-D-glyceroyl phosphate. D-Glyceraldehyde 3-phosphate + Orthophosphate + NAD+ <=> 3-Phospho-D-glyceroyl phosphate + NADH + H+ (R01061, EC 1.2.1.12). Catalysed by glyceraldehyde 3-phosphate dehydrogenase (phosphorylating): gap (QNI11_09410), gap (QNI11_12890).
- D-Glyceraldehyde 3-phosphate + D-Fructose 6-phosphate <=> D-Erythrose 4-phosphate + D-Xylulose 5-phosphate. D-Fructose 6-phosphate + D-Glyceraldehyde 3-phosphate <=> D-Erythrose 4-phosphate + D-Xylulose 5-phosphate (R01067, EC 2.2.1.1). Catalysed by transketolase: QNI11_06880, QNI11_06885, tkt (QNI11_11230).
- D-Glyceraldehyde 3-phosphate + Sedoheptulose 7-phosphate <=> D-Xylulose 5-phosphate + D-Ribose 5-phosphate. Sedoheptulose 7-phosphate + D-Glyceraldehyde 3-phosphate <=> D-Ribose 5-phosphate + D-Xylulose 5-phosphate (R01641, EC 2.2.1.1). Catalysed by transketolase: QNI11_06880, QNI11_06885, tkt.
- D-Ribose 5-phosphate <=> 5-Phospho-alpha-D-ribose 1-diphosphate. ATP + D-Ribose 5-phosphate <=> AMP + 5-Phospho-alpha-D-ribose 1-diphosphate (R01049, EC 2.7.6.1). Catalysed by ribose-phosphate pyrophosphokinase: QNI11_18560.
- D-Ribose 5-phosphate <=> D-Ribulose 5-phosphate (R01056, EC 5.3.1.6). Catalysed by ribose 5-phosphate isomerase A: rpiA (QNI11_14545).
- D-Glyceraldehyde 3-phosphate + Sedoheptulose 7-phosphate <=> D-Erythrose 4-phosphate + D-Fructose 6-phosphate. Sedoheptulose 7-phosphate + D-Glyceraldehyde 3-phosphate <=> D-Erythrose 4-phosphate + D-Fructose 6-phosphate (R08575, EC 2.2.1.2). Catalysed by transaldolase: fsa (QNI11_03730).
- D-Fructose 6-phosphate <=> D-Fructose 1,6-bisphosphate. D-Fructose 1,6-bisphosphate + H2O <=> D-Fructose 6-phosphate + Orthophosphate (R00762, EC 3.1.3.11). Catalysed by fructose-1,6-bisphosphatase I: QNI11_10110; fructose-1,6-bisphosphatase II / sedoheptulose-1,7-bisphosphatase: glpX (QNI11_15790).
- L-2-Aminoadipate <=> 2-Oxoadipate. L-2-Aminoadipate + 2-Oxoglutarate <=> 2-Oxoadipate + L-Glutamate (R01939, EC 2.6.1.39). Catalysed by 2-aminoadipate transaminase: QNI11_06685.
- 2-Oxoadipate <=> Glutaryl-CoA. 2-Oxoadipate + CoA + NAD+ <=> Glutaryl-CoA + CO2 + NADH + H+ (R01933, EC 1.2.1.-). Catalysed by dihydrolipoyl dehydrogenase: lpdA, QNI11_22885; 2-oxoglutarate dehydrogenase E2 component (dihydrolipoamide succinyltransferase): odhB.
- Glutaryl-CoA <=> Crotonoyl-CoA. Glutaryl-CoA + Electron-transferring flavoprotein <=> Crotonoyl-CoA + Reduced electron-transferring flavoprotein + CO2 (R02488, EC 1.3.8.6). Catalysed by glutaryl-CoA dehydrogenase: QNI11_09895.
- N6-(L-1,3-Dicarboxypropyl)-L-lysine <=> L-Lysine. N6-(L-1,3-Dicarboxypropyl)-L-lysine + NAD+ + H2O <=> L-Lysine + 2-Oxoglutarate + NADH + H+ (R00715, EC 1.5.1.7). Catalysed by saccharopine dehydrogenase (NAD+, L-lysine forming): QNI11_02295.
- Indole <=> L-Tryptophan. L-Serine + Indole <=> L-Tryptophan + H2O (R00674, EC 4.2.1.20). Catalysed by tryptophan synthase alpha chain: trpA; tryptophan synthase beta chain: trpB.
- S-Adenosyl-L-methionine <=> S-Adenosylmethioninamine. S-Adenosyl-L-methionine + H+ <=> S-Adenosylmethioninamine + CO2 (R00178, EC 4.1.1.50). Catalysed by S-adenosylmethionine decarboxylase: speD (QNI11_01255), speD (QNI11_11415).
- Urea-1-carboxylate <=> CO2. Urea-1-carboxylate + H2O <=> 2 CO2 + 2 Ammonia (R00005, EC 3.5.1.54). Catalysed by allophanate hydrolase: QNI11_15410, atzF (QNI11_18210).
- L-Arginine <=> Agmatine. L-Arginine <=> Agmatine + CO2 (R00566, EC 4.1.1.19). Catalysed by arginine decarboxylase: QNI11_19040.
- Agmatine <=> Putrescine. Agmatine + H2O <=> Putrescine + Urea (R01157, EC 3.5.3.11). Catalysed by agmatinase: speB (QNI11_07795), speB (QNI11_11030), QNI11_14120.
- Propanoyl-CoA <=> (S)-Methylmalonyl-CoA. ATP + Propanoyl-CoA + HCO3- <=> ADP + Orthophosphate + (S)-Methylmalonyl-CoA (R01859, EC 6.4.1.3). Catalysed by propionyl-CoA carboxylase alpha subunit: QNI11_07380; propionyl-CoA carboxylase beta subunit: QNI11_07350; acetyl-CoA/propionyl-CoA/long-chain acyl-CoA carboxylase, biotin carboxylase, biotin carboxyl carrier protein: QNI11_26150, QNI11_27140.
- Prephenate <=> 3-(4-Hydroxyphenyl)pyruvate. Prephenate + NAD+ <=> 3-(4-Hydroxyphenyl)pyruvate + CO2 + NADH + H+ (R01728, EC 1.3.1.12). Catalysed by cyclohexadieny/prephenate dehydrogenase: QNI11_20980.
- Isocitrate <=> Oxalosuccinate. Isocitrate + NADP+ <=> Oxalosuccinate + NADPH + H+ (R01899, EC 1.1.1.42). Catalysed by isocitrate dehydrogenase: QNI11_01305, QNI11_09690.
- Oxalosuccinate <=> 2-Oxoglutarate. Oxalosuccinate <=> 2-Oxoglutarate + CO2 (R00268, EC 1.1.1.42). Catalysed by isocitrate dehydrogenase: QNI11_01305, QNI11_09690.
- (S)-Malate <=> Fumarate. (S)-Malate <=> Fumarate + H2O (R01082, EC 4.2.1.2). Catalysed by fumarate hydratase, class II: fumC (QNI11_10415).
- D-Glucose 1-phosphate <=> alpha-D-Glucose 6-phosphate (R00959, EC 5.4.2.2). Catalysed by phosphoglucomutase: QNI11_22530.
- alpha-D-Glucose 6-phosphate <=> beta-D-Glucose 6-phosphate (R02739, EC 5.3.1.9). Catalysed by glucose-6-phosphate isomerase: pgi (QNI11_09035); glucose-6-phosphate isomerase, archaeal: QNI11_10255.
- beta-D-Glucose 6-phosphate <=> D-Glucono-1,5-lactone 6-phosphate. beta-D-Glucose 6-phosphate + NADP+ <=> D-Glucono-1,5-lactone 6-phosphate + NADPH + H+ (R02736, EC 1.1.1.363, 1.1.1.49). Catalysed by glucose-6-phosphate 1-dehydrogenase: zwf (QNI11_09025).
- D-Glucono-1,5-lactone 6-phosphate <=> 6-Phospho-D-gluconate. D-Glucono-1,5-lactone 6-phosphate + H2O <=> 6-Phospho-D-gluconate (R02035, EC 3.1.1.31). Catalysed by 6-phosphogluconolactonase: pgl (QNI11_09030).
- beta-D-Glucose 6-phosphate <=> D-Glucono-1,5-lactone 6-phosphate. beta-D-Glucose 6-phosphate + NAD+ <=> D-Glucono-1,5-lactone 6-phosphate + NADH + H+ (R10907, EC 1.1.1.363). Catalysed by glucose-6-phosphate 1-dehydrogenase: zwf.
- alpha-D-Glucose 6-phosphate <=> beta-D-Fructose 6-phosphate (R02740, EC 5.3.1.9). Catalysed by glucose-6-phosphate isomerase: pgi; glucose-6-phosphate isomerase, archaeal: QNI11_10255.
- alpha-D-Glucose 6-phosphate <=> D-Fructose 6-phosphate (R13199, EC 5.3.1.9). Catalysed by glucose-6-phosphate isomerase: pgi; glucose-6-phosphate isomerase, archaeal: QNI11_10255.
- D-Glucose 1-phosphate <=> D-Glucose 6-phosphate (R08639, EC 5.4.2.2). Catalysed by phosphoglucomutase: QNI11_22530.
- D-Glucose 6-phosphate <=> D-Glucose. ATP + D-Glucose <=> ADP + D-Glucose 6-phosphate (R00299, EC 2.7.1.2). Catalysed by glucokinase: QNI11_08460.
- D-Glucono-1,5-lactone <=> D-Gluconic acid. D-Glucono-1,5-lactone + H2O <=> D-Gluconic acid (R01519, EC 3.1.1.17). Catalysed by gluconolactonase: QNI11_03035, QNI11_27375.
- D-Glucose <=> D-Glucono-1,5-lactone. D-Glucose + Ubiquinone <=> D-Glucono-1,5-lactone + Ubiquinol (R06620, EC 1.1.5.2). Catalysed by quinoprotein glucose dehydrogenase: QNI11_24705.
- D-Glucose 6-phosphate <=> D-Fructose 6-phosphate (R00771, EC 5.3.1.9). Catalysed by glucose-6-phosphate isomerase: pgi; glucose-6-phosphate isomerase, archaeal: QNI11_10255.
- 1D-myo-Inositol 3-phosphate <=> myo-Inositol. 1D-myo-Inositol 3-phosphate + H2O <=> myo-Inositol + Orthophosphate (R01187, EC 3.1.3.25). Catalysed by myo-inositol-1(or 4)-monophosphatase: QNI11_01430, QNI11_03960, QNI11_15990.
- myo-Inositol <=> 2,4,6/3,5-Pentahydroxycyclohexanone. myo-Inositol + NAD+ <=> 2,4,6/3,5-Pentahydroxycyclohexanone + NADH + H+ (R01183, EC 1.1.1.18). Catalysed by myo-inositol 2-dehydrogenase / D-chiro-inositol 1-dehydrogenase: iolG (QNI11_13915), iolG (QNI11_19520), QNI11_22585.
- Starch <=> D-Glucose 1-phosphate. Starch + Orthophosphate <=> Amylose + D-Glucose 1-phosphate (R02111, EC 2.4.1.1). Catalysed by glycogen phosphorylase: QNI11_22560; 4-alpha-glucanotransferase: QNI11_22535.
- L-Homoserine <=> O-Succinyl-L-homoserine. Succinyl-CoA + L-Homoserine <=> CoA + O-Succinyl-L-homoserine (R01777, EC 2.3.1.46). Catalysed by homoserine O-succinyltransferase/O-acetyltransferase: metA (QNI11_11360).
- O-Succinyl-L-homoserine <=> Succinate + L-Cystathionine. O-Succinyl-L-homoserine + L-Cysteine <=> L-Cystathionine + Succinate (R03260, EC 2.5.1.48). Catalysed by cystathionine gamma-synthase: QNI11_09820.
- Succinate <=> Succinyl-CoA. ATP + Succinate + CoA <=> ADP + Orthophosphate + Succinyl-CoA (R00405, EC 6.2.1.5). Catalysed by succinyl-CoA synthetase alpha subunit: sucD (QNI11_04540); succinyl-CoA synthetase beta subunit: sucC (QNI11_04550).
- Succinate <=> Fumarate. Quinone + Succinate <=> Hydroquinone + Fumarate (R02164, EC 1.3.5.1). Catalysed by succinate dehydrogenase flavoprotein subunit: sdhA (QNI11_04605); succinate dehydrogenase iron-sulfur subunit: QNI11_04620; succinate dehydrogenase cytochrome b subunit: sdhC (QNI11_04595); succinate dehydrogenase membrane anchor subunit: sdhD (QNI11_04600).
- L-Threonine <=> Glycine. L-Threonine <=> Glycine + Acetaldehyde (R00751, EC 4.1.2.48). Catalysed by threonine aldolase: QNI11_02735.
- L-Threonine <=> 2-Oxobutanoate. L-Threonine <=> 2-Oxobutanoate + Ammonia (R00996, EC 4.3.1.19). Catalysed by threonine dehydratase: QNI11_04205, QNI11_20100, ilvA.
- Penicillin <=> 6-Aminopenicillanate. Penicillin + H2O <=> Carboxylate + 6-Aminopenicillanate (R02170, EC 3.5.1.11). Catalysed by penicillin G amidase: QNI11_09315.
- Penicillin <=> Penicilloic acid. Penicillin + H2O <=> Penicilloic acid (R06363, EC 3.5.2.6). Catalysed by beta-lactamase class A: bla (QNI11_20795).
- Fe-coproporphyrin III <=> Coproporphyrin III. Fe-coproporphyrin III + 2 H+ <=> Coproporphyrin III + Fe2+ (R11329, EC 4.99.1.9). Catalysed by protoporphyrin/coproporphyrin ferrochelatase: hemH.
- Aminofructose 6-phosphate <=> Iminoerythrose 4-phosphate. Aminofructose 6-phosphate + D-Ribose 5-phosphate <=> Iminoerythrose 4-phosphate + Sedoheptulose 7-phosphate (R06590, EC 2.2.1.1). Catalysed by transketolase: QNI11_06880, QNI11_06885, tkt.
- AMP <=> ADP. ATP + AMP <=> 2 ADP (R00127, EC 2.7.4.3). Catalysed by adenylate kinase: QNI11_00720, QNI11_13805.
- IMP <=> 1-(5'-Phosphoribosyl)-5-formamido-4-imidazolecarboxamide. IMP + H2O <=> 1-(5'-Phosphoribosyl)-5-formamido-4-imidazolecarboxamide (R01127, EC 3.5.4.10). Catalysed by phosphoribosylaminoimidazolecarboxamide formyltransferase / IMP cyclohydrolase: purH (QNI11_04005).
- IMP <=> Xanthosine 5'-phosphate. IMP + NAD+ + H2O <=> Xanthosine 5'-phosphate + NADH + H+ (R01130, EC 1.1.1.205). Catalysed by IMP dehydrogenase: guaB (QNI11_11025).
- Xanthosine 5'-phosphate <=> Xanthine. Xanthosine 5'-phosphate + Diphosphate <=> Xanthine + 5-Phospho-alpha-D-ribose 1-diphosphate (R02142, EC 2.4.2.22, 2.4.2.8). Catalysed by hypoxanthine phosphoribosyltransferase: hpt (QNI11_09215); xanthine phosphoribosyltransferase: gpt (QNI11_09585).
- Xanthosine 5'-phosphate <=> Xanthosine. Xanthosine 5'-phosphate + H2O <=> Xanthosine + Orthophosphate (R02719, EC 3.1.3.5). Catalysed by 5'/3'-nucleotidase: surE (QNI11_08160); 5'-nucleotidase / UDP-sugar diphosphatase: QNI11_02855.
- Xanthosine <=> Xanthine. Xanthosine + Orthophosphate <=> Xanthine + alpha-D-Ribose 1-phosphate (R02297, EC 2.4.2.1). Catalysed by purine-nucleoside phosphorylase: deoD (QNI11_04650).
- L-Asparagine <=> L-Aspartate. L-Asparagine + H2O <=> L-Aspartate + Ammonia (R00485, EC 3.5.1.1). Catalysed by L-asparaginase / beta-aspartyl-peptidase: QNI11_27315.
- Sulfate <=> Adenylyl sulfate. ATP + Sulfate <=> Diphosphate + Adenylyl sulfate (R00529, EC 2.7.7.4). Catalysed by sulfate adenylyltransferase: QNI11_01050.
- N-Acetylornithine <=> L-Ornithine. N-Acetylornithine + H2O <=> Acetate + L-Ornithine (R00669, EC 3.5.1.16). Catalysed by acetylornithine deacetylase: argE (QNI11_08585), QNI11_10035, argE (QNI11_19440).
- (S)-Lactate <=> Pyruvate. (S)-Lactate + NAD+ <=> Pyruvate + NADH + H+ (R00703, EC 1.1.1.27). Catalysed by L-lactate dehydrogenase: QNI11_19375.
- Ethanol <=> Acetaldehyde. Ethanol + NAD+ <=> Acetaldehyde + NADH + H+ (R00754, EC 1.1.1.1). Catalysed by S-(hydroxymethyl)glutathione dehydrogenase / alcohol dehydrogenase: QNI11_20595, QNI11_23540; alcohol dehydrogenase, propanol-preferring: QNI11_20590.
- 5-Phosphoribosylamine <=> 5-Phospho-alpha-D-ribose 1-diphosphate. 5-Phosphoribosylamine + Diphosphate + L-Glutamate <=> L-Glutamine + 5-Phospho-alpha-D-ribose 1-diphosphate + H2O (R01072, EC 2.4.2.14). Catalysed by amidophosphoribosyltransferase: purF (QNI11_08195).
- L-Leucine <=> 4-Methyl-2-oxopentanoate. L-Leucine + 2-Oxoglutarate <=> 4-Methyl-2-oxopentanoate + L-Glutamate (R01090, EC 2.6.1.42). Catalysed by branched-chain amino acid aminotransferase: QNI11_03835, QNI11_04320.
- Butanoyl-CoA <=> Crotonoyl-CoA. Butanoyl-CoA + FAD <=> FADH2 + Crotonoyl-CoA (R01175, EC 1.3.8.7). Catalysed by acyl-CoA dehydrogenase: QNI11_04710, QNI11_06890, QNI11_25855, QNI11_25920, QNI11_26000, QNI11_26035, QNI11_26200, QNI11_26320.
- alpha-D-Glucose <=> beta-D-Glucose (R01602, EC 5.1.3.3). Catalysed by aldose 1-epimerase: QNI11_11800.
- beta-D-Glucose <=> beta-D-Glucose 6-phosphate. ATP + beta-D-Glucose <=> ADP + beta-D-Glucose 6-phosphate (R01600, EC 2.7.1.2). Catalysed by glucokinase: QNI11_08460.
- Apo-[acyl-carrier protein] <=> Acyl-carrier protein. CoA + Apo-[acyl-carrier protein] <=> Adenosine 3',5'-bisphosphate + Acyl-carrier protein (R01625, EC 2.7.8.7). Catalysed by holo-[acyl-carrier protein] synthase: acpS (QNI11_02500).
- alpha-D-Glucose <=> alpha-D-Glucose 6-phosphate. ATP + alpha-D-Glucose <=> ADP + alpha-D-Glucose 6-phosphate (R01786, EC 2.7.1.2). Catalysed by glucokinase: QNI11_08460.
- (S)-3-Hydroxybutanoyl-CoA <=> Acetoacetyl-CoA. (S)-3-Hydroxybutanoyl-CoA + NAD+ <=> Acetoacetyl-CoA + NADH + H+ (R01975, EC 1.1.1.35). Catalysed by 3-hydroxyacyl-CoA dehydrogenase / enoyl-CoA hydratase / 3-hydroxybutyryl-CoA epimerase: QNI11_02830, QNI11_05945, QNI11_16885.
- N-Acetylornithine <=> N-Acetyl-L-glutamate 5-semialdehyde. N-Acetylornithine + 2-Oxoglutarate <=> N-Acetyl-L-glutamate 5-semialdehyde + L-Glutamate (R02283, EC 2.6.1.11). Catalysed by acetylornithine/N-succinyldiaminopimelate aminotransferase: QNI11_17185.
- Prunasin <=> Mandelonitrile. Prunasin + H2O <=> Mandelonitrile + D-Glucose (R02558, EC 3.2.1.21). Catalysed by beta-glucosidase: QNI11_08465.
- (R,R)-Butane-2,3-diol <=> (R)-Acetoin. (R,R)-Butane-2,3-diol + NAD+ <=> (R)-Acetoin + NADH + H+ (R02946, EC 1.1.1.4). Catalysed by meso-butanediol dehydrogenase / (S,S)-butanediol dehydrogenase / diacetyl reductase: QNI11_05470.
- Prunasin <=> Amygdalin. Prunasin + D-Glucose <=> Amygdalin + H2O (R02985, EC 3.2.1.21). Catalysed by beta-glucosidase: QNI11_08465.
- (S)-3-Hydroxybutanoyl-CoA <=> Crotonoyl-CoA. (S)-3-Hydroxybutanoyl-CoA <=> Crotonoyl-CoA + H2O (R03026, EC 4.2.1.150, 4.2.1.17). Catalysed by short-chain-enoyl-CoA hydratase: QNI11_21630, QNI11_27485; 3-hydroxyacyl-CoA dehydrogenase / enoyl-CoA hydratase / 3-hydroxybutyryl-CoA epimerase: QNI11_02830, QNI11_05945, QNI11_16885.
- (S)-2-Methylbutanoyl-CoA <=> 2-Methylbut-2-enoyl-CoA. (S)-2-Methylbutanoyl-CoA + Acceptor <=> 2-Methylbut-2-enoyl-CoA + Reduced acceptor (R03172, EC 1.3.8.7). Catalysed by acyl-CoA dehydrogenase: QNI11_04710, QNI11_06890, QNI11_25855, QNI11_25920, QNI11_26000, QNI11_26035, QNI11_26200, QNI11_26320.
- (S,S)-Butane-2,3-diol <=> (S)-Acetoin. (S,S)-Butane-2,3-diol + NAD+ <=> (S)-Acetoin + NADH + H+ (R03707, EC 1.1.1.76). Catalysed by meso-butanediol dehydrogenase / (S,S)-butanediol dehydrogenase / diacetyl reductase: QNI11_05470.
- 5-Phosphoribosylamine <=> 5'-Phosphoribosylglycinamide. ATP + 5-Phosphoribosylamine + Glycine <=> ADP + Orthophosphate + 5'-Phosphoribosylglycinamide (R04144, EC 6.3.4.13). Catalysed by phosphoribosylamine---glycine ligase: purD (QNI11_14905).
- 5'-Phosphoribosylglycinamide <=> 5'-Phosphoribosyl-N-formylglycinamide. 10-Formyltetrahydrofolate + 5'-Phosphoribosylglycinamide <=> Tetrahydrofolate + 5'-Phosphoribosyl-N-formylglycinamide (R04325, EC 2.1.2.2). Catalysed by phosphoribosylglycinamide formyltransferase 1: purN (QNI11_09550).
- 5'-Phosphoribosyl-N-formylglycinamide <=> 2-(Formamido)-N1-(5'-phosphoribosyl)acetamidine. ATP + 5'-Phosphoribosyl-N-formylglycinamide + L-Glutamine + H2O <=> ADP + Orthophosphate + 2-(Formamido)-N1-(5'-phosphoribosyl)acetamidine + L-Glutamate (R04463, EC 6.3.5.3). Catalysed by phosphoribosylformylglycinamidine synthase subunit PurS: purS (QNI11_09370); phosphoribosylformylglycinamidine synthase subunit PurQ / glutaminase: purQ; phosphoribosylformylglycinamidine synthase subunit PurL: purL (QNI11_08380).
- 2-(Formamido)-N1-(5'-phosphoribosyl)acetamidine <=> Aminoimidazole ribotide. ATP + 2-(Formamido)-N1-(5'-phosphoribosyl)acetamidine <=> ADP + Orthophosphate + Aminoimidazole ribotide (R04208, EC 6.3.3.1). Catalysed by phosphoribosylformylglycinamidine cyclo-ligase: purM (QNI11_09545).
- Aminoimidazole ribotide <=> 5-Carboxyamino-1-(5-phospho-D-ribosyl)imidazole. ATP + Aminoimidazole ribotide + HCO3- <=> ADP + Orthophosphate + 5-Carboxyamino-1-(5-phospho-D-ribosyl)imidazole (R07404, EC 6.3.4.18). Catalysed by 5-(carboxyamino)imidazole ribonucleotide synthase: QNI11_01010.
- 5-Carboxyamino-1-(5-phospho-D-ribosyl)imidazole <=> 1-(5-Phospho-D-ribosyl)-5-amino-4-imidazolecarboxylate (R07405, EC 5.4.99.18). Catalysed by 5-(carboxyamino)imidazole ribonucleotide mutase: purE (QNI11_01015).
- 1-(5-Phospho-D-ribosyl)-5-amino-4-imidazolecarboxylate <=> 1-(5'-Phosphoribosyl)-5-amino-4-(N-succinocarboxamide)-imidazole. ATP + 1-(5-Phospho-D-ribosyl)-5-amino-4-imidazolecarboxylate + L-Aspartate <=> ADP + Orthophosphate + 1-(5'-Phosphoribosyl)-5-amino-4-(N-succinocarboxamide)-imidazole (R04591, EC 6.3.2.6). Catalysed by phosphoribosylaminoimidazole-succinocarboxamide synthase: QNI11_09360.
- 1-(5'-Phosphoribosyl)-5-amino-4-(N-succinocarboxamide)-imidazole <=> 1-(5'-Phosphoribosyl)-5-amino-4-imidazolecarboxamide. 1-(5'-Phosphoribosyl)-5-amino-4-(N-succinocarboxamide)-imidazole <=> Fumarate + 1-(5'-Phosphoribosyl)-5-amino-4-imidazolecarboxamide (R04559, EC 4.3.2.2). Catalysed by adenylosuccinate lyase: purB (QNI11_12940).
- 1-(5'-Phosphoribosyl)-5-amino-4-imidazolecarboxamide <=> 1-(5'-Phosphoribosyl)-5-formamido-4-imidazolecarboxamide. 10-Formyltetrahydrofolate + 1-(5'-Phosphoribosyl)-5-amino-4-imidazolecarboxamide <=> Tetrahydrofolate + 1-(5'-Phosphoribosyl)-5-formamido-4-imidazolecarboxamide (R04560, EC 2.1.2.3). Catalysed by phosphoribosylaminoimidazolecarboxamide formyltransferase / IMP cyclohydrolase: purH.
- (2S,3S)-3-Hydroxy-2-methylbutanoyl-CoA <=> 2-Methylacetoacetyl-CoA. (2S,3S)-3-Hydroxy-2-methylbutanoyl-CoA + NAD+ <=> 2-Methylacetoacetyl-CoA + NADH + H+ (R04203, EC 1.1.1.35). Catalysed by 3-hydroxyacyl-CoA dehydrogenase / enoyl-CoA hydratase / 3-hydroxybutyryl-CoA epimerase: QNI11_02830, QNI11_05945, QNI11_16885.
- (2S,3S)-3-Hydroxy-2-methylbutanoyl-CoA <=> 2-Methylbut-2-enoyl-CoA. (2S,3S)-3-Hydroxy-2-methylbutanoyl-CoA <=> 2-Methylbut-2-enoyl-CoA + H2O (R04204, EC 4.2.1.17). Catalysed by 3-hydroxyacyl-CoA dehydrogenase / enoyl-CoA hydratase / 3-hydroxybutyryl-CoA epimerase: QNI11_02830, QNI11_05945, QNI11_16885.
- 2-Octaprenyl-6-methoxy-1,4-benzoquinone <=> 2-Octaprenyl-3-methyl-6-methoxy-1,4-benzoquinone. 2-Octaprenyl-6-methoxy-1,4-benzoquinone + S-Adenosyl-L-methionine <=> 2-Octaprenyl-3-methyl-6-methoxy-1,4-benzoquinone + S-Adenosyl-L-homocysteine (R04990). Catalysed by demethylmenaquinone methyltransferase / 2-methoxy-6-polyprenyl-1,4-benzoquinol methylase: ubiE.
- Ethanol <=> Acetaldehyde. Ethanol + 2 Ferricytochrome c <=> 2 Ferrocytochrome c + Acetaldehyde + 2 H+ (R05198, EC 1.1.2.8). Catalysed by alcohol dehydrogenase (cytochrome c): QNI11_09445.
- 2-Octaprenyl-3-methyl-5-hydroxy-6-methoxy-1,4-benzoquinone <=> Ubiquinone-8. 2-Octaprenyl-3-methyl-5-hydroxy-6-methoxy-1,4-benzoquinone + S-Adenosyl-L-methionine <=> Ubiquinone-8 + S-Adenosyl-L-homocysteine (R05614, EC 2.1.1.64). Catalysed by 2-polyprenyl-6-hydroxyphenyl methylase / 3-demethylubiquinone-9 3-methyltransferase: ubiG.
- meso-2,3-Butanediol <=> (R)-Acetoin. meso-2,3-Butanediol + NAD+ <=> (R)-Acetoin + NADH + H+ (R10505, EC 1.1.1.-). Catalysed by meso-butanediol dehydrogenase / (S,S)-butanediol dehydrogenase / diacetyl reductase: QNI11_05470.
- Very-long-chain acyl-CoA <=> Very-long-chain alpha-carboxyacyl-CoA. ATP + Very-long-chain acyl-CoA + HCO3- <=> ADP + Orthophosphate + Very-long-chain alpha-carboxyacyl-CoA (R13256, EC 6.4.1.-). Catalysed by acetyl-CoA/propionyl-CoA/long-chain acyl-CoA carboxylase, biotin carboxylase, biotin carboxyl carrier protein: QNI11_26150, QNI11_27140.
- UDP-glucose <=> D-Glucose 1-phosphate. UTP + D-Glucose 1-phosphate <=> Diphosphate + UDP-glucose (R00289, EC 2.7.7.9). Catalysed by UTP--glucose-1-phosphate uridylyltransferase: galU (QNI11_22425).
- D-Fructose <=> D-Fructose 6-phosphate. ATP + D-Fructose <=> ADP + D-Fructose 6-phosphate (R00760, EC 2.7.1.4). Catalysed by fructokinase: QNI11_00915.
- Sucrose <=> D-Fructose. Sucrose + H2O <=> D-Fructose + D-Glucose (R00801, EC 3.2.1.20). Catalysed by alpha-glucosidase: QNI11_08490, QNI11_18780.
- Links UDP-glucose and UDP-6-sulfoquinovose. UDP-glucose + Sulfite <=> UDP-6-sulfoquinovose + H2O (R05775, EC 3.13.1.1). Catalysed by UDP-sulfoquinovose synthase: QNI11_12465.
- Prephytoene diphosphate <=> all-trans-Phytoene + Diphosphate (R07270, EC 2.5.1.32). Catalysed by 15-cis-phytoene synthase: QNI11_08665.
- Enzyme N6-(dihydrolipoyl)lysine + NAD+ <=> Enzyme N6-(lipoyl)lysine + NADH + H+ (R07618, EC 1.8.1.4). Catalysed by dihydrolipoyl dehydrogenase: lpdA, QNI11_22885.

## Other genes on the map
- QNI11_07520: PEP-utilizing enzyme [K01006; EC 2.7.9.1]
- plsX (QNI11_11100): (GenBank) phosphate acyltransferase PlsX [K03621; EC 2.3.1.274]

## Modules complete in this genome
- Valine/isoleucine biosynthesis, pyruvate => valine / 2-oxobutanoate => isoleucine (M00019)
- Cysteine biosynthesis, serine => cysteine (M00021)
- Shikimate pathway, phosphoenolpyruvate + erythrose-4P => chorismate (M00022)
- Tryptophan biosynthesis, chorismate => tryptophan (M00023)
- Histidine biosynthesis, PRPP => histidine (M00026)
- Leucine biosynthesis, 2-oxoisovalerate => 2-oxoisocaproate (M00432)
- dTDP-L-Rha biosynthesis, Glc-1P => dTDP-L-Rha (M00793)
